One subsystem of AGORA2 Salmonella enterica subsp enterica serovar Agona str 70 E 05, a genome-scale metabolic model of Salmonella enterica subsp enterica serovar Agona str 70 E 05, version 2.01: 38 reactions and 40 genes.

1. R07384
   CMP + 2 H+ + Plasmenylethanolamine <-> 1-Alkenyl-2-acylglycerol + CDP-ethanolamine(1-)  (cytosol)
   Genes: WP_000964138.1 or SA70_RS05270
   MetaNetX MNXR17268

2. Ethanolamine ammonia-lyase, EC 4.3.1.7
   Ethanolamine -> Acetaldehyde + Ammonium  (cytosol)
   Genes: (WP_000769990.1 or SA70_RS08890) or (SA70_RS08885 or WP_000372344.1) or (WP_000423763.1 or SA70_RS14780)
   Rhea 15316; KEGG R00749; MetaNetX MNXR97968

3. Ethanolamine phosphorylase, EC 4.99.1.-
   Ethanolamine + phosphate -> (2-Aminoethyl)phosphonate + Hydrogen peroxide  (cytosol)
   Genes: SA70_RS16200 or SA70_RS15440
   MetaNetX MNXR15609

4. glucosamine-1-phosphate N-acetyltransferase, EC 2.3.1.157
   Acetyl-CoA + D-Glucosamine 1-phosphate -> N-Acetyl-D-glucosamine 1-phosphate + CoA + H+  (cytosol)
   Genes: 1265672.3.4025_5_4.peg
   MetaNetX MNXR2417

5. glutamine synthetase (uaaAgld), EC 6.3.1.2
   ATP + Ammonium + Undecaprenyl-diphospho-N-acetylmuramoyl-(N-acetylglucosamine)-L-alanyl-D-glutamyl-L-lysyl-D-alanyl-D-alanine -> ADP + H+ + phosphate + Undecaprenyl-diphospho-N-acetylmuramoyl-(N-acetylglucosamine)-L-alanyl-D-glutaminyl-L-lysyl-D-alanyl-D-alanine  (cytosol)
   Genes: SA70_RS17390
   MetaNetX MNXR83019

6. Hexadecanoyl(palmitoyl)-glycerol-3-phosphate O-acyltransferase
   Glycerol 3-phosphate + fa6coa,Iso-C16:0 CoA Isohexadecanoyl-CoA <-> 1-hexadecanoyl-sn-glycerol 3-phosphate + CoA  (cytosol)
   Genes: (SA70_RS12980 or WP_001272784.1) or (SA70_RS14980 and SA70_RS08615)
   MetaNetX MNXR80496

7. phosphoglucosamine mutase, EC 5.4.2.10
   D-Glucosamine 1-phosphate <-> D-Glucosamine 6-phosphate  (cytosol)
   Genes: 1265672.3.1693_3.peg
   MetaNetX MNXR4183

8. Stearoyl-glycerol-3-phosphate O-acyltransferase
   Glycerol 3-phosphate + Stearoyl-CoA (n-C18:0CoA) -> 1-octadecanoyl-sn-glycerol 3-phosphate + CoA  (cytosol)
   Genes: (WP_001272784.1 or SA70_RS12980) or (SA70_RS14980 and SA70_RS08615)
   MetaNetX MNXR92341

9. Tetradecanoyl-CoA(myristoyl)-glycerol-3-phosphate O-acyltransferase
   Glycerol 3-phosphate + Tetradecanoyl-CoA (n-C14:0CoA) <-> 1-tetradecanoyl-sn-glycerol 3-phosphate + CoA  (cytosol)
   Genes: (WP_001272784.1 or SA70_RS12980) or (SA70_RS08615 and SA70_RS14980)
   MetaNetX MNXR28660

10. dTDP-4-amino-4,6-dideoxy-D-glucose transaminase, EC 2.6.1.59
   dTDP-4-dehydro-6-deoxy-alpha-D-glucose(2-) + L-glutamate -> 2-Oxoglutarate + dTDP-4-amino-4,6-dideoxy-D-galactose  (cytosol)
   Genes: SA70_RS19290
   MetaNetX MNXR76035

11. dTDP-4-amino-4,6-dideoxy-D-glucose acetyltransferase, EC 2.3.1.210
   Acetyl-CoA + dTDP-4-amino-4,6-dideoxy-D-galactose -> CoA + dTDP-4-acetamido-4,6-dideoxy-D-galactose + H+  (cytosol)
   Genes: SA70_RS19295
   MetaNetX MNXR94268

12. DTDP-4-Dehydrorhamnose 3, 5-Epimerase, EC 5.1.3.13
   dTDP-4-dehydro-6-deoxy-alpha-D-glucose(2-) -> dTDP-4-dehydro-6-deoxy-L-mannose(2-)  (cytosol)
   Genes: SA70_RS16545 or WP_001747576.1
   MetaNetX MNXR74752

13. myristoyl-lipoteichoic acid synthesis (n=24), linked, N-acetylglucosamine substituted, EC 2.7.8.-
   Myristoyllipoteichoic acid (n=24), linked, unsubstituted + 24 UDP-N-acetyl-alpha-D-glucosamine(2-) <-> 24 H+ + Myristoyllipoteichoic acid (n=24), linked, N-acetyl-D-glucosamine + 24 UDP  (cytosol)
   Genes: SA70_RS19325
   MetaNetX MNXR67455

14. palmitoyl-lipoteichoic acid synthesis (n=24), linked, N-acetylglucosamine substituted, EC 2.7.8.-
   Palmitoyllipoteichoic acid (n=24), linked, unsubstituted + 24 UDP-N-acetyl-alpha-D-glucosamine(2-) <-> 24 H+ + Palmitoyllipoteichoic acid (n=24), linked, N-acetyl-D-glucosamine + 24 UDP  (cytosol)
   Genes: SA70_RS19325
   MetaNetX MNXR67454

15. stearoyl-lipoteichoic acid synthesis (n=24), linked, N-acetylglucosamine substituted, EC 2.7.8.-
   Stearoyllipoteichoic acid (n=24), linked, unsubstituted + 24 UDP-N-acetyl-alpha-D-glucosamine(2-) <-> 24 H+ + Stearoyllipoteichoic acid (n=24), linked, N-acetyl-D-glucosamine + 24 UDP  (cytosol)
   Genes: SA70_RS19325
   MetaNetX MNXR67456

16. anteisopentadecanoyl-lipoteichoic acid synthesis (n=24), linked, N-acetylglucosamine substituted, EC 2.7.8.-
   Anteisopentadecanoyllipoteichoic acid (n=24), linked, unsubstituted + 24 UDP-N-acetyl-alpha-D-glucosamine(2-) <-> Anteisopentadecanoyllipoteichoic acid (n=24), linked, N-acetyl-D-glucosamine + 24 H+ + 24 UDP  (cytosol)
   Genes: SA70_RS19325
   MetaNetX MNXR67461

17. anteisoheptadecanoyl-lipoteichoic acid synthesis (n=24), linked, N-acetylglucosamine substituted, EC 2.7.8.-
   Anteisoheptadecanoyllipoteichoic acid (n=24), linked, unsubstituted + 24 UDP-N-acetyl-alpha-D-glucosamine(2-) <-> Anteisoheptadecanoyllipoteichoic acid (n=24), linked, N-acetyl-D-glucosamine + 24 H+ + 24 UDP  (cytosol)
   Genes: SA70_RS19325
   MetaNetX MNXR67458

18. isotetradecanoyl-lipoteichoic acid synthesis (n=24), linked, N-acetylglucosamine substituted, EC 2.7.8.-
   Isotetradecanoyllipoteichoic acid (n=24), linked, unsubstituted + 24 UDP-N-acetyl-alpha-D-glucosamine(2-) <-> 24 H+ + Isotetradecanoyllipoteichoic acid (n=24), linked, N-acetyl-D-glucosamine + 24 UDP  (cytosol)
   Genes: SA70_RS19325
   MetaNetX MNXR67459

19. isopentadecanoyl-lipoteichoic acid synthesis (n=24), linked, N-acetylglucosamine substituted, EC 2.7.8.-
   Isopentadecanoyllipoteichoic acid (n=24), linked, unsubstituted + 24 UDP-N-acetyl-alpha-D-glucosamine(2-) <-> 24 H+ + Isopentadecanoyllipoteichoic acid (n=24), linked, N-acetyl-D-glucosamine + 24 UDP  (cytosol)
   Genes: SA70_RS19325
   MetaNetX MNXR67460

20. isohexadecanoyl-lipoteichoic acid synthesis (n=24), linked, N-acetylglucosamine substituted, EC 2.7.8.-
   Isohexadecanoyllipoteichoic acid (n=24), linked, unsubstituted + 24 UDP-N-acetyl-alpha-D-glucosamine(2-) <-> 24 H+ + Isohexadecanoyllipoteichoic acid (n=24), linked, N-acetyl-D-glucosamine + 24 UDP  (cytosol)
   Genes: SA70_RS19325
   MetaNetX MNXR67462

21. isoheptadecanoyl-lipoteichoic acid synthesis (n=24), linked, N-acetylglucosamine substituted, EC 2.7.8.-
   Isoheptadecanoyllipoteichoic acid (n=24), linked, unsubstituted + 24 UDP-N-acetyl-alpha-D-glucosamine(2-) <-> 24 H+ + Isoheptadecanoyllipoteichoic acid (n=24), linked, N-acetyl-D-glucosamine + 24 UDP  (cytosol)
   Genes: SA70_RS19325
   MetaNetX MNXR67457

22. UDP-N-acetylenolpyruvoylglucosamine reductase, EC 1.1.1.158
   H+ + NADPH + UDP-N-acetyl-3-O-(1-carboxyvinyl)-D-glucosamine -> NADP+ + UDP-N-acetylmuramate  (cytosol)
   Genes: WP_000149799.1 or SA70_RS17815
   MetaNetX MNXR55988

23. UDP-N-acetylmuramoyl-L-alanine synthetase, EC 6.3.2.8
   L-alanine + ATP + UDP-N-acetylmuramate -> ADP + H+ + phosphate + UDP-N-acetylmuramoyl-L-alanine  (cytosol)
   Genes: SA70_RS05290 or (WP_000167226.1 or WP_000919206.1)
   MetaNetX MNXR55986

24. UDP-N-acetylmuramoyl-L-alanyl-D-glutamate synthetase, EC 6.3.2.9
   ATP + D-Glutamate + UDP-N-acetylmuramoyl-L-alanine -> ADP + H+ + phosphate + UDP-N-acetylmuramoyl-L-alanyl-D-glutamate  (cytosol)
   Genes: SA70_RS05275
   MetaNetX MNXR5205

25. UDP-N-acetylmuramoyl-L-alanyl-D-glutamate:L-lysine ligase
   ATP + L-lysine + UDP-N-acetylmuramoyl-L-alanyl-D-glutamate <-> ADP + H+ + phosphate + UDP-N-acetylmuramoyl-L-alanyl-alpha-D-glutamyl-L-lysine  (cytosol)
   Genes: WP_006493293.1 or SA70_RS04155

26. UDP-N-acetylmuramoyl-L-alanyl-D-glutamyl-meso-2,6-diaminopimelate synthetase, EC 6.3.2.13
   meso-2,6-Diaminoheptanedioate + ATP + UDP-N-acetylmuramoyl-L-alanyl-D-glutamate -> ADP + H+ + phosphate + UDP-N-acetylmuramoyl-L-alanyl-D-gamma-glutamyl-meso-2,6-diaminopimelate  (cytosol)
   Genes: SA70_RS05260
   MetaNetX MNXR5186

27. UDP-N-acetylmuramoyl-L-alanyl-D-glutamyl-meso-2,6-diaminopimeloyl-D-alanyl-D-alanine synthetase, EC 6.3.2.15
   D-Alanyl-D-alanine + ATP + UDP-N-acetylmuramoyl-L-alanyl-D-gamma-glutamyl-meso-2,6-diaminopimelate -> ADP + H+ + phosphate + UDP-N-acetylmuramoyl-L-alanyl-D-glutamyl-meso-2,6-diaminopimeloyl-D-alanyl-D-alanine  (cytosol)
   MetaNetX MNXR5251

28. phospho-N-acetylmuramoyl-pentapeptide-transferase (meso-2,6-diaminopimelate), EC 2.7.8.13
   Undecaprenyl phosphate + UDP-N-acetylmuramoyl-L-alanyl-D-glutamyl-meso-2,6-diaminopimeloyl-D-alanyl-D-alanine -> Undecaprenyl-diphospho-N-acetylmuramoyl-L-alanyl-D-glutamyl-meso-2,6-diaminopimeloyl-D-alanyl-D-alanine + UMP  (cytosol)
   Genes: WP_000964138.1 or SA70_RS05270
   MetaNetX MNXR4101

29. UDP-N-acetylglucosamine-N-acetylmuramyl-(pentapeptide)pyrophosphoryl-undecaprenol N-acetylglucosamine transferase, EC 2.4.1.227
   UDP-N-acetyl-alpha-D-glucosamine(2-) + Undecaprenyl-diphospho-N-acetylmuramoyl-L-alanyl-D-glutamyl-meso-2,6-diaminopimeloyl-D-alanyl-D-alanine -> H+ + Undecaprenyl-diphospho-N-acetylmuramoyl-(N-acetylglucosamine)-L-ala-D-glu-meso-2,6-diaminopimeloyl-D-ala-D-ala + UDP  (cytosol)
   Genes: WP_000016613.1 or SA70_RS05285
   MetaNetX MNXR55985

30. glutamine synthetase (uaagmda), EC 6.3.1.2
   ATP + Ammonium + Undecaprenyl-diphospho-N-acetylmuramoyl-(N-acetylglucosamine)-L-ala-D-glu-meso-2,6-diaminopimeloyl-D-ala-D-ala -> ADP + H+ + phosphate + Undecaprenyl-diphospho-N-acetylmuramoyl-(N-acetylglucosamine)-L-alanyl-D-glutaminyl-meso-2,6-diaminopimeloyl-D-alanyl-D-alanine  (cytosol)
   Genes: SA70_RS17390
   MetaNetX MNXR83021

31. Peptidoglycan subunit synthesis
   Peptidoglycan polymer (n-1 subunits) + H+ + Undecaprenyl-diphospho-N-acetylmuramoyl-(N-acetylglucosamine)-L-ala-D-glu-meso-2,6-diaminopimeloyl-D-ala-D-ala -> Peptidoglycan polymer (n subunits) + CO2 + Undecaprenyl diphosphate  (cytosol)
   Genes: SA70_RS20150 or SA70_RS22680
   MetaNetX MNXR67415

32. undecaprenyl-diphosphatase, EC 3.6.1.27
   H2O + Undecaprenyl diphosphate -> H+ + phosphate + Undecaprenyl phosphate  (cytosol)
   Genes: WP_001281933.1 or SA70_RS08625 or WP_001747665.1
   MetaNetX MNXR55989

33. UDP-N-acetylglucosamine:undecaprenylphosphate N-acetylglucosamine -1-phosphate transferase, EC 2.7.8.33
   UDP-N-acetyl-alpha-D-glucosamine(2-) + Undecaprenyl phosphate -> UMP + Undecaprenyl diphospho N-acetyl-glucosamine  (cytosol)
   Genes: SA70_RS19325
   MetaNetX MNXR81467

34. phospho-N-acetylmuramoyl-pentapeptide-transferase (gamma-glutamate), EC 2.7.8.13
   UDP-N-acetylmuramoyl-L-alanyl-gamma-D-glutamyl-L-lysyl-D-alanyl-D-alanine + Undecaprenyl phosphate -> Undecaprenyl-diphospho-N-acetylmuramoyl-L-alanyl-gamma-D-glutamyl-L-lysyl-D-alanyl-D-alanine + UMP  (cytosol)
   Genes: SA70_RS05270 or WP_000964138.1
   MetaNetX MNXR55822

35. UDP-N-acetylglucosamine-N-acetylmuramyl-(pentapeptide)pyrophosphoryl-undecaprenol N-acetylglucosamine transferase, EC 2.4.1.227
   Undecaprenyl-diphospho-N-acetylmuramoyl-L-alanyl-gamma-D-glutamyl-L-lysyl-D-alanyl-D-alanine + UDP-N-acetyl-alpha-D-glucosamine(2-) -> H+ + Undecaprenyl-diphospho-N-acetylmuramoyl-(N-acetylglucosamine)-L-alanyl-gamma-D-glutamyl-L-lysyl-D-alanyl-D-alanine + UDP  (cytosol)
   Genes: SA70_RS05285 or WP_000016613.1
   MetaNetX MNXR55984

36. glutamine synthetase (uaaGgla), EC 6.3.1.2
   ATP + Ammonium + Undecaprenyl-diphospho-N-acetylmuramoyl-(N-acetylglucosamine)-L-alanyl-gamma-D-glutamyl-L-lysyl-D-alanyl-D-alanine -> ADP + H+ + phosphate + Undecaprenyl-diphospho-N-acetylmuramoyl-(N-acetylglucosamine)-L-alanyl-D-isoglutaminyl-L-lysyl-D-alanyl-D-alanine  (cytosol)
   Genes: SA70_RS17390
   MetaNetX MNXR83020

37. Undecaprenyl diphosphate synthase, EC 2.5.1.31
   Farnesyl diphosphate + 8 Isopentenyl diphosphate -> 8 Diphosphate + Undecaprenyl diphosphate  (cytosol)
   Genes: SA70_RS21430
   MetaNetX MNXR55990

38. URFGTT, EC 2.1.1.-
   2-Octaprenyl-6-methoxy-1,4-benzoquinone + S-Adenosyl-L-methionine -> 2-Octaprenyl-3-methyl-6-methoxy-1,4-benzoquinone + S-Adenosyl-L-homocysteine + H+  (cytosol)
   Genes: 1265672.3.4740_13.peg
   MetaNetX MNXR56039

Subsystem: Cell wall biosynthesis